Pathway: Biosynthesis of secondary metabolites - Candidatus Protochlamydia naegleriophila (part 2 of 2)
KEGG pathway pnl01110
Organism: Candidatus Protochlamydia naegleriophila (Prokaryotes > Bacteria > Chlamydiota > Protochlamydia)
The steps and any description are KEGG's general ones. This genome's genes are matched to them by orthology.

Further reactions:
- Acetyl-CoA <=> Malonyl-CoA. ATP + Acetyl-CoA + HCO3- <=> ADP + Orthophosphate + Malonyl-CoA (R00742, EC 6.4.1.2). Catalysed by acetyl-CoA carboxylase, biotin carboxylase subunit: accC1 (PNK_1350); acetyl-CoA carboxylase carboxyl transferase subunit alpha: accA (PNK_0699); acetyl-CoA carboxylase carboxyl transferase subunit beta: accD (PNK_2049); acetyl-CoA carboxylase biotin carboxyl carrier protein: accB (PNK_1351).
- Acetate <=> Acetyl-CoA. ATP + Acetate + CoA <=> AMP + Diphosphate + Acetyl-CoA (R00235, EC 6.2.1.1). Catalysed by acetyl-CoA synthetase: acs (PNK_1303), acsA (PNK_1863).
- cis-beta-D-Glucosyl-2-hydroxycinnamate <=> cis-2-Hydroxycinnamate. cis-beta-D-Glucosyl-2-hydroxycinnamate + H2O <=> cis-2-Hydroxycinnamate + D-Glucose (R04998, EC 3.2.1.21). Catalysed by beta-glucosidase: bgl (PNK_1555).
- Acetaldehyde <=> Acetate. Acetaldehyde + NADP+ + H2O <=> Acetate + NADPH + H+ (R00711, EC 1.2.1.-). Catalysed by aldehyde dehydrogenase: aldA (PNK_1796).
- Malonyl-CoA <=> Dodecanoyl-[acyl-carrier protein]. Malonyl-CoA + Acetyl-CoA <=> Dodecanoyl-[acyl-carrier protein] (R11671). Catalysed by 3-oxoacyl-[acyl-carrier protein] reductase: PNK_0711, fabg1 (PNK_0910), PNK_1870, fabg3 (PNK_2381); enoyl-[acyl-carrier protein] reductase I: fabI (PNK_0716); [acyl-carrier-protein] S-malonyltransferase: fabD.
- L-Aspartate <=> Oxaloacetate. L-Aspartate + 2-Oxoglutarate <=> Oxaloacetate + L-Glutamate (R00355, EC 2.6.1.1). Catalysed by aspartate aminotransferase: aspc1.
- 2,3-Bis-(O-geranylgeranyl)-sn-glycerol 1-phosphate <=> 2,3-Bis-(O-phytanyl)-sn-glycerol 1-phosphate. 2,3-Bis-(O-phytanyl)-sn-glycerol 1-phosphate + 8 NAD+ <=> 2,3-Bis-(O-geranylgeranyl)-sn-glycerol 1-phosphate + 8 NADH + 8 H+ (R10325, EC 1.3.1.101). Catalysed by digeranylgeranylglycerophospholipid reductase: PNK_0017.
- 2,3-Bis-(O-geranylgeranyl)-sn-glycerol 1-phosphate <=> 2,3-Bis-(O-phytanyl)-sn-glycerol 1-phosphate. 2,3-Bis-(O-phytanyl)-sn-glycerol 1-phosphate + 8 NADP+ <=> 2,3-Bis-(O-geranylgeranyl)-sn-glycerol 1-phosphate + 8 NADPH + 8 H+ (R10326, EC 1.3.1.101). Catalysed by digeranylgeranylglycerophospholipid reductase: PNK_0017.
- 2,3-Bis-(O-geranylgeranyl)-sn-glycerol 1-phosphate <=> 2,3-Bis-(O-phytanyl)-sn-glycerol 1-phosphate. 2,3-Bis-(O-phytanyl)-sn-glycerol 1-phosphate + Acceptor <=> 2,3-Bis-(O-geranylgeranyl)-sn-glycerol 1-phosphate + Reduced acceptor (R10331, EC 1.3.7.11). Catalysed by digeranylgeranylglycerophospholipid reductase: PNK_0017.
- Pyruvate <=> Phosphoenolpyruvate. ATP + Pyruvate + H2O <=> AMP + Phosphoenolpyruvate + Orthophosphate (R00199, EC 2.7.9.2). Catalysed by pyruvate, water dikinase: ppsA (PNK_2022).
- Pyruvate <=> Phosphoenolpyruvate. ATP + Pyruvate <=> ADP + Phosphoenolpyruvate (R00200, EC 2.7.1.40). Catalysed by pyruvate kinase: pyk (PNK_1620).
- Pyruvate <=> Acetyl-CoA. Pyruvate + CoA + NAD+ <=> Acetyl-CoA + CO2 + NADH + H+ (R00209, EC 1.2.1.104). Catalysed by pyruvate dehydrogenase E1 component subunit alpha: pdhA (PNK_0896); pyruvate dehydrogenase E1 component subunit beta: pdhB (PNK_0897); dihydrolipoyl dehydrogenase: lpdA1, lpdA2; pyruvate dehydrogenase E2 component (dihydrolipoyllysine-residue acetyltransferase): pdhC (PNK_0898).
- Oxaloacetate <=> Phosphoenolpyruvate. GTP + Oxaloacetate <=> GDP + Phosphoenolpyruvate + CO2 (R00431, EC 4.1.1.32). Catalysed by phosphoenolpyruvate carboxykinase (GTP): pckG (PNK_0366).
- Oxaloacetate <=> Phosphoenolpyruvate. ITP + Oxaloacetate <=> IDP + Phosphoenolpyruvate + CO2 (R00726, EC 4.1.1.32). Catalysed by phosphoenolpyruvate carboxykinase (GTP): pckG.
- L-Tyrosine <=> 3-(4-Hydroxyphenyl)pyruvate. L-Tyrosine + 2-Oxoglutarate <=> 3-(4-Hydroxyphenyl)pyruvate + L-Glutamate (R00734, EC 2.6.1.1). Catalysed by aspartate aminotransferase: aspc1.
- Dimethylallyl diphosphate <=> tRNA containing 6-isopentenyladenosine. Dimethylallyl diphosphate + tRNA adenine <=> Diphosphate + tRNA containing 6-isopentenyladenosine (R01122, EC 2.5.1.75). Catalysed by tRNA dimethylallyltransferase: miaA (PNK_0631).
- Dimethylallyl diphosphate <=> 1-Hydroxy-2-methyl-2-butenyl 4-diphosphate. Dimethylallyl diphosphate + 2 Oxidized ferredoxin + H2O <=> 1-Hydroxy-2-methyl-2-butenyl 4-diphosphate + 2 Reduced ferredoxin + 2 H+ (R08210, EC 1.17.7.4). Catalysed by 4-hydroxy-3-methylbut-2-en-1-yl diphosphate reductase: lytB.
- L-Valine <=> 3-Methyl-2-oxobutanoic acid. L-Valine + H2O + NAD+ <=> 3-Methyl-2-oxobutanoic acid + Ammonia + NADH + H+ (R01434, EC 1.4.1.9). Catalysed by leucine dehydrogenase: ldh (PNK_0245).
- L-Isoleucine <=> (S)-3-Methyl-2-oxopentanoic acid. L-Isoleucine + NAD+ + H2O <=> (S)-3-Methyl-2-oxopentanoic acid + Ammonia + NADH + H+ (R02196, EC 1.4.1.9). Catalysed by leucine dehydrogenase: ldh.
- 2-Oxoglutarate <=> Succinyl-CoA. 2-Oxoglutarate + CoA + NAD+ <=> Succinyl-CoA + CO2 + NADH + H+ (R08549, EC 1.2.1.105). Catalysed by 2-oxoglutarate dehydrogenase E1 component: sucA (PNK_0790); dihydrolipoyl dehydrogenase: lpdA1, lpdA2; 2-oxoglutarate dehydrogenase E2 component (dihydrolipoamide succinyltransferase): sucB (PNK_0791).
- L-Glutamate <=> L-Glutamyl 5-phosphate. ATP + L-Glutamate <=> ADP + L-Glutamyl 5-phosphate (R00239, EC 2.7.2.11). Catalysed by glutamate 5-kinase: proB (PNK_0733).
- Uroporphyrinogen I <=> Coproporphyrinogen I. Uroporphyrinogen I <=> Coproporphyrinogen I + 4 CO2 (R04972, EC 4.1.1.37). Catalysed by uroporphyrinogen decarboxylase: hemE.
- Coproporphyrinogen III <=> Coproporphyrin III. Coproporphyrinogen III + 3 Oxygen <=> Coproporphyrin III + 3 Hydrogen peroxide (R04178, EC 1.3.3.15). Catalysed by protoporphyrinogen/coproporphyrinogen III oxidase: hemY.
- Heme <=> Heme O. Heme + H2O + trans,trans-Farnesyl diphosphate <=> Heme O + Diphosphate (R07411, EC 2.5.1.141). Catalysed by heme o synthase: cyoE (PNK_0668).
- 3-Phospho-D-glycerate <=> 3-Phospho-D-glyceroyl phosphate. ATP + 3-Phospho-D-glycerate <=> ADP + 3-Phospho-D-glyceroyl phosphate (R01512, EC 2.7.2.3). Catalysed by phosphoglycerate kinase: pgk (PNK_0255).
- L-Serine <=> Pyruvate. L-Serine <=> Pyruvate + Ammonia (R00220, EC 4.3.1.17). Catalysed by L-serine dehydratase: sdaA (PNK_1237).
- L-Cystathionine <=> L-Cysteine. L-Cystathionine + H2O <=> L-Cysteine + Ammonia + 2-Oxobutanoate (R01001, EC 4.4.1.1). Catalysed by cystathionine gamma-lyase: metC (PNK_0515), metB (PNK_0966).
- 2-Phospho-D-glycerate <=> Phosphoenolpyruvate. 2-Phospho-D-glycerate <=> Phosphoenolpyruvate + H2O (R00658, EC 4.2.1.11). Catalysed by enolase 1/2/3: eno (PNK_0128).
- 2-Phospho-D-glycerate <=> 3-Phospho-D-glycerate (R01518, EC 5.4.2.11). Catalysed by 2,3-bisphosphoglycerate-dependent phosphoglycerate mutase: pgma1 (PNK_0157); 2,3-bisphosphoglycerate-dependent phosphoglycerate mutase: pgma3 (PNK_0715).
- Ammonia <=> L-Glutamine. L-Glutamine + H2O <=> L-Glutamate + Ammonia (R00256, EC 6.3.5.5). Catalysed by carbamoyl-phosphate synthase large subunit: PNK_1014.
- L-Proline <=> (S)-1-Pyrroline-5-carboxylate. L-Proline + NAD+ <=> (S)-1-Pyrroline-5-carboxylate + NADH + H+ (R01248, EC 1.5.1.2). Catalysed by pyrroline-5-carboxylate reductase: proC (PNK_0731).
- L-Proline <=> (S)-1-Pyrroline-5-carboxylate. L-Proline + NADP+ <=> (S)-1-Pyrroline-5-carboxylate + NADPH + H+ (R01251, EC 1.5.1.2). Catalysed by pyrroline-5-carboxylate reductase: proC.
- L-Proline <=> (S)-1-Pyrroline-5-carboxylate. L-Proline + Quinone <=> (S)-1-Pyrroline-5-carboxylate + Hydroquinone (R01253, EC 1.5.5.2). Catalysed by RHH-type transcriptional regulator, proline utilization regulon repressor / proline dehydrogenase / delta 1-pyrroline-5-carboxylate dehydrogenase: putA (PNK_2312).
- CDP-diacylglycerol <=> Phosphatidylserine. CDP-diacylglycerol + L-Serine <=> CMP + Phosphatidylserine (R01800, EC 2.7.8.8). Catalysed by CDP-diacylglycerol---serine O-phosphatidyltransferase: pssA (PNK_0582).
- Phosphatidylserine <=> Phosphatidylethanolamine. Phosphatidylserine <=> Phosphatidylethanolamine + CO2 (R02055, EC 4.1.1.65). Catalysed by phosphatidylserine decarboxylase: psdD (PNK_2328).
- Phosphatidate <=> CDP-diacylglycerol. CTP + Phosphatidate <=> Diphosphate + CDP-diacylglycerol (R01799, EC 2.7.7.41). Catalysed by phosphatidate cytidylyltransferase: cdsA (PNK_0454).
- Phosphatidate <=> 1-Acyl-sn-glycerol 3-phosphate. Phosphatidate + CoA <=> 1-Acyl-sn-glycerol 3-phosphate + Acyl-CoA (R02241, EC 2.3.1.51). Catalysed by 1-acyl-sn-glycerol-3-phosphate acyltransferase: plsC (PNK_0452).
- ADP <=> ATP. ATP + NDP <=> ADP + Nucleoside triphosphate (R00331, EC 2.7.4.6). Catalysed by nucleoside-diphosphate kinase: ndk1 (PNK_0414), ndk3 (PNK_0416).
- L-Glutamate 5-semialdehyde <=> L-Glutamyl 5-phosphate. L-Glutamate 5-semialdehyde + Orthophosphate + NADP+ <=> L-Glutamyl 5-phosphate + NADPH + H+ (R03313, EC 1.2.1.41). Catalysed by glutamate-5-semialdehyde dehydrogenase: proA (PNK_0732).
- sn-Glycerol 3-phosphate <=> Glycerone phosphate. sn-Glycerol 3-phosphate + NAD+ <=> Glycerone phosphate + NADH + H+ (R00842, EC 1.1.1.94). Catalysed by glycerol-3-phosphate dehydrogenase (NAD(P)+): gpdA (PNK_0072).
- sn-Glycerol 3-phosphate <=> Glycerone phosphate. sn-Glycerol 3-phosphate + NADP+ <=> Glycerone phosphate + NADPH + H+ (R00844, EC 1.1.1.94). Catalysed by glycerol-3-phosphate dehydrogenase (NAD(P)+): gpdA.
- D-Ribulose 5-phosphate <=> D-Xylulose 5-phosphate (R01529, EC 5.1.3.1). Catalysed by ribulose-phosphate 3-epimerase: rpe (PNK_1354).
- 2-Polyprenyl-6-methoxy-1,4-benzoquinone <=> 2-Polyprenyl-3-methyl-6-methoxy-1,4-benzoquinone. 2-Polyprenyl-6-methoxy-1,4-benzoquinone + S-Adenosyl-L-methionine <=> 2-Polyprenyl-3-methyl-6-methoxy-1,4-benzoquinone + S-Adenosyl-L-homocysteine (R08774). Catalysed by demethylmenaquinone methyltransferase / 2-methoxy-6-polyprenyl-1,4-benzoquinol methylase: menG.
- D-Fructose 1,6-bisphosphate <=> Glycerone phosphate + D-Glyceraldehyde 3-phosphate (R01068, EC 4.1.2.13). Catalysed by fructose-bisphosphate aldolase, class I: fbaB (PNK_1121).
- D-Glyceraldehyde 3-phosphate <=> Glycerone phosphate (R01015, EC 5.3.1.1). Catalysed by triosephosphate isomerase (TIM): tpiA (PNK_0957).
- D-Glyceraldehyde 3-phosphate <=> 3-Phospho-D-glyceroyl phosphate. D-Glyceraldehyde 3-phosphate + Orthophosphate + NAD+ <=> 3-Phospho-D-glyceroyl phosphate + NADH + H+ (R01061, EC 1.2.1.12). Catalysed by glyceraldehyde 3-phosphate dehydrogenase (phosphorylating): gapA (PNK_1936).
- D-Glyceraldehyde 3-phosphate + D-Fructose 6-phosphate <=> D-Erythrose 4-phosphate + D-Xylulose 5-phosphate. D-Fructose 6-phosphate + D-Glyceraldehyde 3-phosphate <=> D-Erythrose 4-phosphate + D-Xylulose 5-phosphate (R01067, EC 2.2.1.1). Catalysed by transketolase: tkt (PNK_2060).
- D-Glyceraldehyde 3-phosphate + Sedoheptulose 7-phosphate <=> D-Xylulose 5-phosphate + D-Ribose 5-phosphate. Sedoheptulose 7-phosphate + D-Glyceraldehyde 3-phosphate <=> D-Ribose 5-phosphate + D-Xylulose 5-phosphate (R01641, EC 2.2.1.1). Catalysed by transketolase: tkt.
- D-Ribose 5-phosphate <=> 5-Phospho-alpha-D-ribose 1-diphosphate. ATP + D-Ribose 5-phosphate <=> AMP + 5-Phospho-alpha-D-ribose 1-diphosphate (R01049, EC 2.7.6.1). Catalysed by ribose-phosphate pyrophosphokinase: PNK_0929, prs (PNK_1577), prsA (PNK_2120).
- D-Ribose 5-phosphate <=> D-Ribulose 5-phosphate (R01056, EC 5.3.1.6). Catalysed by ribose 5-phosphate isomerase A: rpiA (PNK_0689).
- D-Glyceraldehyde 3-phosphate + Sedoheptulose 7-phosphate <=> D-Erythrose 4-phosphate + D-Fructose 6-phosphate. Sedoheptulose 7-phosphate + D-Glyceraldehyde 3-phosphate <=> D-Erythrose 4-phosphate + D-Fructose 6-phosphate (R08575, EC 2.2.1.2). Catalysed by transaldolase: tal1 (PNK_0018), tal3 (PNK_1680).
- D-Fructose 6-phosphate <=> D-Fructose 1,6-bisphosphate. Diphosphate + D-Fructose 6-phosphate <=> Orthophosphate + D-Fructose 1,6-bisphosphate (R00764, EC 2.7.1.90). Catalysed by diphosphate-dependent phosphofructokinase: pfkA (PNK_1235).
- 2-Oxoadipate <=> Glutaryl-CoA. 2-Oxoadipate + CoA + NAD+ <=> Glutaryl-CoA + CO2 + NADH + H+ (R01933, EC 1.2.1.-). Catalysed by dihydrolipoyl dehydrogenase: lpdA1, lpdA2; 2-oxoglutarate dehydrogenase E2 component (dihydrolipoamide succinyltransferase): sucB.
- L-Arginine <=> Agmatine. L-Arginine <=> Agmatine + CO2 (R00566, EC 4.1.1.19). Catalysed by arginine decarboxylase: speA (PNK_1143).
- Agmatine <=> N-Carbamoylputrescine. Agmatine + H2O <=> N-Carbamoylputrescine + Ammonia (R01416, EC 3.5.3.12). Catalysed by agmatine deiminase: aguA (PNK_1140).
- Isocitrate <=> Oxalosuccinate. Isocitrate + NADP+ <=> Oxalosuccinate + NADPH + H+ (R01899, EC 1.1.1.42). Catalysed by isocitrate dehydrogenase: icd (PNK_2118).
- Oxalosuccinate <=> 2-Oxoglutarate. Oxalosuccinate <=> 2-Oxoglutarate + CO2 (R00268, EC 1.1.1.42). Catalysed by isocitrate dehydrogenase: icd.
- (S)-Malate <=> Fumarate. (S)-Malate <=> Fumarate + H2O (R01082, EC 4.2.1.2). Catalysed by fumarate hydratase, class II: fumC (PNK_1642).
- alpha-D-Glucose 6-phosphate <=> beta-D-Glucose 6-phosphate (R02739, EC 5.3.1.9). Catalysed by glucose-6-phosphate isomerase: pgi (PNK_1530).
- beta-D-Glucose 6-phosphate <=> D-Glucono-1,5-lactone 6-phosphate. beta-D-Glucose 6-phosphate + NADP+ <=> D-Glucono-1,5-lactone 6-phosphate + NADPH + H+ (R02736, EC 1.1.1.363, 1.1.1.49). Catalysed by glucose-6-phosphate 1-dehydrogenase: zwf (PNK_0976).
- D-Glucono-1,5-lactone 6-phosphate <=> 6-Phospho-D-gluconate. D-Glucono-1,5-lactone 6-phosphate + H2O <=> 6-Phospho-D-gluconate (R02035, EC 3.1.1.31). Catalysed by 6-phosphogluconolactonase: pgl (PNK_0974).
- 6-Phospho-D-gluconate <=> D-Ribulose 5-phosphate. 6-Phospho-D-gluconate + NADP+ <=> D-Ribulose 5-phosphate + CO2 + NADPH + H+ (R01528, EC 1.1.1.44). Catalysed by 6-phosphogluconate dehydrogenase: gnd (PNK_0451).
- 6-Phospho-D-gluconate <=> D-Ribulose 5-phosphate. 6-Phospho-D-gluconate + NAD+ <=> D-Ribulose 5-phosphate + CO2 + NADH + H+ (R10221, EC 1.1.1.343). Catalysed by 6-phosphogluconate dehydrogenase: gnd.
- beta-D-Glucose 6-phosphate <=> D-Glucono-1,5-lactone 6-phosphate. beta-D-Glucose 6-phosphate + NAD+ <=> D-Glucono-1,5-lactone 6-phosphate + NADH + H+ (R10907, EC 1.1.1.363). Catalysed by glucose-6-phosphate 1-dehydrogenase: zwf.
- alpha-D-Glucose 6-phosphate <=> beta-D-Fructose 6-phosphate (R02740, EC 5.3.1.9). Catalysed by glucose-6-phosphate isomerase: pgi.
- alpha-D-Glucose 6-phosphate <=> D-Fructose 6-phosphate (R13199, EC 5.3.1.9). Catalysed by glucose-6-phosphate isomerase: pgi.
- D-Glucose 6-phosphate <=> D-Glucose. ATP + D-Glucose <=> ADP + D-Glucose 6-phosphate (R00299, EC 2.7.1.2). Catalysed by glucokinase: PNK_1119.
- D-Glucose 6-phosphate <=> D-Fructose 6-phosphate (R00771, EC 5.3.1.9). Catalysed by glucose-6-phosphate isomerase: pgi.
- 1D-myo-Inositol 3-phosphate <=> myo-Inositol. 1D-myo-Inositol 3-phosphate + H2O <=> myo-Inositol + Orthophosphate (R01187, EC 3.1.3.25). Catalysed by myo-inositol-1(or 4)-monophosphatase: suhB (PNK_0039), impA (PNK_1001).
- Starch <=> D-Glucose 1-phosphate. Starch + Orthophosphate <=> Amylose + D-Glucose 1-phosphate (R02111, EC 2.4.1.1). Catalysed by glycogen phosphorylase: glgP (PNK_2296); 4-alpha-glucanotransferase: malQ (PNK_1376).
- Starch <=> Maltose + Dextrin. Starch <=> Dextrin + Maltose (R02112, EC 3.2.1.1). Catalysed by maltose alpha-D-glucosyltransferase / alpha-amylase: PNK_0135.
- Maltodextrin <=> Maltose. Maltodextrin + H2O <=> Maltose (R11262, EC 3.2.1.1). Catalysed by maltose alpha-D-glucosyltransferase / alpha-amylase: PNK_0135.
- Succinate <=> Succinyl-CoA. ATP + Succinate + CoA <=> ADP + Orthophosphate + Succinyl-CoA (R00405, EC 6.2.1.5). Catalysed by succinyl-CoA synthetase alpha subunit: sucD (PNK_0568); succinyl-CoA synthetase beta subunit: sucC (PNK_0567).
- Succinate <=> Fumarate. Quinone + Succinate <=> Hydroquinone + Fumarate (R02164, EC 1.3.5.1). Catalysed by succinate dehydrogenase flavoprotein subunit: sdhA (PNK_2204); succinate dehydrogenase iron-sulfur subunit: sdhB (PNK_2203); succinate dehydrogenase cytochrome b subunit: sdhC (PNK_2205).
- L-Threonine <=> Glycine. L-Threonine <=> Glycine + Acetaldehyde (R00751, EC 4.1.2.48). Catalysed by threonine aldolase: ltaE (PNK_1323).
- Fe-coproporphyrin III <=> Coproporphyrin III. Fe-coproporphyrin III + 2 H+ <=> Coproporphyrin III + Fe2+ (R11329, EC 4.99.1.9). Catalysed by protoporphyrin/coproporphyrin ferrochelatase: hemH.
- Aminofructose 6-phosphate <=> Iminoerythrose 4-phosphate. Aminofructose 6-phosphate + D-Ribose 5-phosphate <=> Iminoerythrose 4-phosphate + Sedoheptulose 7-phosphate (R06590, EC 2.2.1.1). Catalysed by transketolase: tkt.
- AMP <=> ADP. ATP + AMP <=> 2 ADP (R00127, EC 2.7.4.3). Catalysed by adenylate kinase: adk1 (PNK_0850), adk3 (PNK_1550).
- Xanthosine 5'-phosphate <=> Xanthosine. Xanthosine 5'-phosphate + H2O <=> Xanthosine + Orthophosphate (R02719, EC 3.1.3.5). Catalysed by 5'/3'-nucleotidase: surE (PNK_1342).
- Ethanol <=> Acetaldehyde. Ethanol + NADP+ <=> Acetaldehyde + NADPH + H+ (R00746, EC 1.1.1.2). Catalysed by alcohol dehydrogenase (NADP+): adh (PNK_0787).
- Ethanol <=> Acetaldehyde. Ethanol + NAD+ <=> Acetaldehyde + NADH + H+ (R00754, EC 1.1.1.1). Catalysed by S-(hydroxymethyl)glutathione dehydrogenase / alcohol dehydrogenase: adhB (PNK_1829); alcohol dehydrogenase, propanol-preferring: adhA (PNK_2318).
- L-Leucine <=> 4-Methyl-2-oxopentanoate. L-Leucine + H2O + NAD+ <=> 4-Methyl-2-oxopentanoate + Ammonia + NADH + H+ (R01088, EC 1.4.1.9). Catalysed by leucine dehydrogenase: ldh.
- beta-D-Glucose <=> beta-D-Glucose 6-phosphate. ATP + beta-D-Glucose <=> ADP + beta-D-Glucose 6-phosphate (R01600, EC 2.7.1.2). Catalysed by glucokinase: PNK_1119.
- Apo-[acyl-carrier protein] <=> Acyl-carrier protein. CoA + Apo-[acyl-carrier protein] <=> Adenosine 3',5'-bisphosphate + Acyl-carrier protein (R01625, EC 2.7.8.7). Catalysed by holo-[acyl-carrier protein] synthase: acpS (PNK_0919).
- alpha-D-Glucose <=> alpha-D-Glucose 6-phosphate. ATP + alpha-D-Glucose <=> ADP + alpha-D-Glucose 6-phosphate (R01786, EC 2.7.1.2). Catalysed by glucokinase: PNK_1119.
- Prunasin <=> Mandelonitrile. Prunasin + H2O <=> Mandelonitrile + D-Glucose (R02558, EC 3.2.1.21). Catalysed by beta-glucosidase: bgl.
- Prunasin <=> Amygdalin. Prunasin + D-Glucose <=> Amygdalin + H2O (R02985, EC 3.2.1.21). Catalysed by beta-glucosidase: bgl.
- 2-Octaprenyl-6-methoxy-1,4-benzoquinone <=> 2-Octaprenyl-3-methyl-6-methoxy-1,4-benzoquinone. 2-Octaprenyl-6-methoxy-1,4-benzoquinone + S-Adenosyl-L-methionine <=> 2-Octaprenyl-3-methyl-6-methoxy-1,4-benzoquinone + S-Adenosyl-L-homocysteine (R04990). Catalysed by demethylmenaquinone methyltransferase / 2-methoxy-6-polyprenyl-1,4-benzoquinol methylase: menG.
- Enzyme N6-(dihydrolipoyl)lysine + NAD+ <=> Enzyme N6-(lipoyl)lysine + NADH + H+ (R07618, EC 1.8.1.4). Catalysed by dihydrolipoyl dehydrogenase: lpdA1, lpdA2.

Other genes on the map:
- plsX (PNK_0545): putative fatty acid/phospholipid synthesis protein PlsX [K03621; EC 2.3.1.274]
- aguB (PNK_1141): putative N-carbamoylputrescine amidase [K12251; EC 3.5.1.53]

Modules complete in this genome:
- Heme biosynthesis, plants and bacteria, glutamate => heme (M00121)
- Trehalose biosynthesis, D-glucose-1P => trehalose (M00565)
- dTDP-L-Rha biosynthesis, Glc-1P => dTDP-L-Rha (M00793)
